cochliobolus_maize_leaf_community (niazchebuet/mazie_CH): Cutin, suberine and wax biosynthesis
Organism: an organism or community that the file does not name
4 reactions.
The model file names no subsystems; reactions are grouped by the subsystem or pathway that their identifiers have in BiGG, VMH, KEGG or MetaCyc, so a group may be only a fragment of its pathway.

reaction | equation | compartment | EC | gene rule | PMID
oleate,NADPH oxygen oxidoreductase (18-hydroxylating) | H+ + NADPH + Oxygen + (9Z)-Octadecenoic Acid → H2O + NADP + 18-Hydroxyoleate | mitochondrion | - | - | -
oleate,NADPH oxygen oxidoreductase (18-hydroxylating) | H+ + NADPH + Oxygen + (9Z)-Octadecenoic Acid → H2O + NADP + 18-Hydroxyoleate | compartment p | - | - | -
oleate,NADPH oxygen oxidoreductase (18-hydroxylating) | H+ + NADPH + Oxygen + (9Z)-Octadecenoic Acid → H2O + NADP + 18-Hydroxyoleate | nucleus | - | - | -
oleate,NADPH oxygen oxidoreductase (18-hydroxylating) | H+ + NADPH + Oxygen + (9Z)-Octadecenoic Acid → H2O + NADP + 18-Hydroxyoleate | q | - | - | -